Carbon fixation in photosynthetic organisms in Veillonella atypica
Subsystem of 39777.9 (emmamglass/Bacterial_Pathogens_GENRE_Database), a genome-scale metabolic model of Veillonella atypica. It holds 3 reactions and 5 genes.
The model file names no subsystems; reactions are grouped by the subsystem or pathway that their identifiers have in BiGG, VMH, KEGG or MetaCyc, so a group may be only a fragment of its pathway.
The model names genes by KEGG entries, such as plm:Plim_1373. These are probably homologs, not this organism's own genes.

1. 3-phospho-D-glycerate carboxy-lyase (dimerizing), EC 4.1.1.39
   H2O + CO2 + D-Ribulose 1,5-bisphosphate <-> 2 H+ + 2 3-Phosphoglycerate  (cytosol)
   Genes: plm:Plim_1373 or vat:B7L28_06360

2. Transketolase, Putative, EC 2.2.1.1
   D-fructose-6-phosphate + Glyceraldehyde3-phosphate <-> D-Xylulose5-phosphate + D-Erythrose4-phosphate  (cytosol)
   Genes: vat:B7L28_03870 or vat:B7L28_03875

3. Sedoheptulose 1,7-Bisphosphate D-Glyceraldehyde-3-Phosphate-Lyase, EC 4.1.2.-, 4.1.2.13
   Glycerone-phosphate + D-Erythrose4-phosphate <-> Sedoheptulose 1,7-bisphosphate  (cytosol)
   Genes: vat:B7L28_05700